Path2Models BMID000000141061: One carbon pool by folate
Organism: Chlamydia trachomatis serovar A (strain HAR-13 / ATCC VR-571B)
21 reactions and 8 genes.
The model assigns no subsystems; reactions are grouped by the KEGG pathway of their KEGG reaction, so a group may be only a fragment of its pathway. Arrows are two-way because the pipeline did not curate directions.

- (6R)-5,10-methylenetetrahydrofolate + H2O + glycine <-> L-serine + (6S)-5,6,7,8-tetrahydrofolate in the intracellular. 5,10-Methylenetetrahydrofolate:glycine hydroxymethyltransferase (EC 2.1.2.1), encoded by CTA_0472 or MetaCyc_GJU4_458_MONOMER. KEGG R00945.
- H(+) + NADH(2-) + dihydrofolate(2-) <-> (6S)-5,6,7,8-tetrahydrofolate + NAD(+) in the intracellular. 5,6,7,8-tetrahydrofolate:NAD+ oxidoreductase (EC 1.5.1.3), encoded by CTA_0665. KEGG R00936.
- H(+) + NADH(2-) + folate <-> dihydrofolate(2-) + NAD(+) in the intracellular. dihydrofolate:NAD+ oxidoreductase (EC 1.5.1.3), encoded by CTA_0665. KEGG R02235.
- H(+) + dihydrofolate(2-) + NADPH <-> NADP(+) + (6S)-5,6,7,8-tetrahydrofolate in the intracellular. 5,6,7,8-tetrahydrofolate:NADP+ oxidoreductase (EC 1.5.1.3), encoded by CTA_0665 or MetaCyc_GJU4_645_MONOMER. KEGG R00939.
- H(+) + NADPH + folate <-> dihydrofolate(2-) + NADP(+) in the intracellular. dihydrofolate:NADP+ oxidoreductase (EC 1.5.1.3), encoded by CTA_0665. KEGG R02236.
- (6R)-5,10-methylenetetrahydrofolate + dUMP <-> dTMP + dihydrofolate(2-) in the intracellular. 5,10-Methylenetetrahydrofolate:dUMP C-methyltransferase (EC 2.1.1.45), encoded by MetaCyc_GJU4_645_MONOMER. KEGG R02101.
- (6R)-5,10-methylenetetrahydrofolate + NADP(+) <-> (6R)-5,10-methenyltetrahydrofolate + NADPH in the intracellular. 5,10-methylenetetrahydrofolate:NADP+ oxidoreductase (EC 1.5.1.5), encoded by CTA_0083 or MetaCyc_GJU4_82_MONOMER. KEGG R01220.
- H2O + (6R)-5,10-methenyltetrahydrofolate <-> H(+) + 10-formyltetrahydrofolate(2-) in the intracellular. 5,10-Methenyltetrahydrofolate 5-hydrolase (decyclizing) (EC 3.5.4.9, 6.3.4.3), encoded by CTA_0083 or MetaCyc_GJU4_82_MONOMER. KEGG R01655.
- (6S)-5,6,7,8-tetrahydrofolate + N-formylmethionyl-tRNA(fMet) <-> 10-formyltetrahydrofolate(2-) + Met-tRNA(Met) in the intracellular. 10-Formyltetrahydrofolate:L-methionyl-tRNA N-formyltransferase (EC 2.1.2.9), encoded by CTA_0579. KEGG R03940.
- H2O + 10-formyltetrahydrofolate(2-) <-> H(+) + formate + (6S)-5,6,7,8-tetrahydrofolate in the intracellular. 10-Formyltetrahydrofolate amidohydrolase (EC 3.5.1.10), no gene assigned. KEGG R00944.
- ATP + formate + (6S)-5,6,7,8-tetrahydrofolate <-> 10-formyltetrahydrofolate(2-) + ADP + phosphate in the intracellular. Formate:tetrahydrofolate ligase (ADP-forming) (EC 3.5.4.9, 6.3.4.3), no gene assigned. KEGG R00943.
- 2 H(+) + 2 NADH(2-) + folate <-> (6S)-5,6,7,8-tetrahydrofolate + 2 NAD(+) in the intracellular. 5,6,7,8-tetrahydrofolate:NAD+ oxidoreductase (EC 1.5.1.3), encoded by CTA_0665. KEGG R00937.
- (6R)-5,10-methylenetetrahydrofolate + NAD(+) <-> NADH(2-) + (6R)-5,10-methenyltetrahydrofolate in the intracellular. 5,10-methylenetetrahydrofolate:NAD+ oxidoreductase (EC 1.5.1.15, 1.5.1.5), encoded by CTA_0083 or MetaCyc_GJU4_82_MONOMER. KEGG R01218.
- H(+) + ATP + 5-Formyltetrahydrofolate <-> H(+) + (6R)-5,10-methenyltetrahydrofolate + ADP + phosphate in the intracellular. 5-Formyltetrahydrofolate cyclo-ligase (ADP-forming) (EC 6.3.3.2), encoded by CTA_0704. KEGG R02301.
- H(+) + NADH(2-) + (6R)-5,10-methylenetetrahydrofolate <-> 5-methyltetrahydrofolate(2-) + NAD(+) in the intracellular. 5-methyltetrahydrofolate:NAD+ oxidoreductase (EC 1.5.1.20), no gene assigned. KEGG R07168.
- H(+) + 5-methyltetrahydrofolate(2-) + dimethyl sulfide <-> trimethylsulfonium + (6S)-5,6,7,8-tetrahydrofolate in the intracellular. Trimethylsulfonium:tetrahydrofolate N-methyltransferase (EC 2.1.1.19), no gene assigned. KEGG R02573.
- 2 H(+) + 2 NADPH + folate <-> 2 NADP(+) + (6S)-5,6,7,8-tetrahydrofolate in the intracellular. 5,6,7,8-tetrahydrofolate:NADP+ oxidoreductase (EC 1.5.1.3), encoded by CTA_0665. KEGG R00940.
- D-alanine zwitterion + (6R)-5,10-methylenetetrahydrofolate + H2O <-> 2-methylserine zwitterion + (6S)-5,6,7,8-tetrahydrofolate in the intracellular. 5,10-Methylenetetrahydrofolate:D-alanine 2-hydroxymethyltransferase (EC 2.1.2.7), encoded by CTA_0472. KEGG R01225.
- NH4(+) + dihydrolipoylprotein + (6R)-5,10-methylenetetrahydrofolate <-> (6S)-5,6,7,8-tetrahydrofolate + S(8)-aminomethyldihydrolipoylprotein in the intracellular. S-aminomethyldihydrolipoylprotein:(6S)-tetrahydrofolate aminomethyltransferase (ammonia-forming) (EC 2.1.2.10), encoded by CTA_0472. KEGG R04125.
- L-methionine zwitterion + (6S)-5,6,7,8-tetrahydrofolate <-> homocysteine zwitterion + 5-methyltetrahydrofolate(2-) in the intracellular. 5-Methyltetrahydrofolate:L-homocysteine S-methyltransferase (EC 2.1.1.13, 2.1.1.14), no gene assigned. KEGG R00946.
- 2 H(+) + 2 reduced ferredoxin + (6R)-5,10-methylenetetrahydrofolate <-> 2 oxidized ferredoxin + 5-methyltetrahydrofolate(2-) in the intracellular. 5-methyltetrahydrofolate:ferredoxin oxidoreductase (EC 1.5.7.1), no gene assigned. KEGG R01217.

Genes: CTA_0472, MetaCyc_GJU4_458_MONOMER, CTA_0665, MetaCyc_GJU4_645_MONOMER, CTA_0083, MetaCyc_GJU4_82_MONOMER, CTA_0704, CTA_0579